Arginine and proline metabolism in Filifactor alocis ATCC 35896
Subsystem of EMBL GEMs Filifactor alocis ATCC 35896, a genome-scale metabolic model of Filifactor alocis ATCC 35896. It holds 17 reactions and 9 genes.
The model file names no subsystems; reactions are grouped by the subsystem or pathway that their identifiers have in BiGG, VMH, KEGG or MetaCyc, so a group may be only a fragment of its pathway.

1. Acetylornithine transaminase (ACOTA), EC 2.6.1.11
   N2-Acetyl-L-ornithine + 2-Oxoglutarate ⇌ N-Acetyl-L-glutamate 5-semialdehyde + L-Glutamate  (cytosol)
   Genes: HMPREF0389_RS03780 [WP_014262373_1]

2. N-acetyl-g-glutamyl-phosphate reductase (AGPR), EC 1.2.1.38
   N-Acetyl-L-glutamate 5-semialdehyde + NADP+ + Phosphate ⇌ N-Acetyl-L-glutamyl 5-phosphate + H+ + NADPH  (cytosol)
   Genes: argC [WP_014262376_1]

3. N-acetylornithine deacetylase (NACODA)
   N-Acetyl-L-glutamate 5-semialdehyde + H2O → Acetate + L-Glutamate 5-semialdehyde  (cytosol)

4. L-glutamate 5-semialdehyde dehydratase (spontaneous) (G5SADs)
   L-Glutamate 5-semialdehyde → 1-Pyrroline-5-carboxylate + H+ + H2O  (cytosol)
   Genes: none (spontaneous)

5. Pyrroline-5-carboxylate reductase (P5CR), EC 1.5.1.2
   1-Pyrroline-5-carboxylate + 2 H+ + NADPH → NADP+ + L-Proline  (cytosol)
   Genes: WP_041250766.1

6. Pyrroline-5-carboxylate reductase(nadh) (P5CRx), EC 1.5.99.8
   1-Pyrroline-5-carboxylate + 2 H+ + NADH → NAD+ + L-Proline  (cytosol)
   Genes: WP_041250766.1

7. N-acetylglutamate synthase (ACGS), EC 2.3.1.1
   Acetyl-CoA + L-Glutamate → N-Acetyl-L-glutamate + CoA + H+  (cytosol)
   Genes: argJ [WP_014262375_1]

8. Acetylglutamate kinase (ACGK), EC 2.7.2.8
   N-Acetyl-L-glutamate + ATP → N-Acetyl-L-glutamyl 5-phosphate + ADP  (cytosol)
   Genes: argB [WP_014262374_1]

9. Glutamate 5-kinase (GLU5K), EC 2.7.2.11
   ATP + L-Glutamate → ADP + L-Glutamate 5-phosphate  (cytosol)
   Genes: proB [WP_014261851_1]

10. Glutamate-5-semialdehyde dehydrogenase (G5SD), EC 1.2.1.41
   L-Glutamate 5-phosphate + H+ + NADPH → L-Glutamate 5-semialdehyde + NADP+ + Phosphate  (cytosol)
   Genes: HMPREF0389_RS00860 [WP_014261852_1]

11. Arginine decarboxylase (ARGDC), EC 4.1.1.19
   L-Arginine + H+ → Agmatine + CO2  (cytosol)
   Genes: WP_049770195.1

12. Agmatinase (AGMT), EC 3.5.3.11
   Agmatine + H2O → Putrescine + Urea  (cytosol)

13. Putrescine Transaminase (PTRCTA), EC 2.6.1.82
   2-Oxoglutarate + Putrescine → 4-Aminobutanal + L-Glutamate  (cytosol)

14. Aminobutyraldehyde dehydrogenase (ABUTD), EC 1.2.1.3
   4-Aminobutanal + H2O + NAD+ → 4-Aminobutanoate + 2 H+ + NADH  (cytosol)
   Genes: HMPREF0389_RS07415 [WP_014263013_1]

15. Ornithine carbamoyltransferase (OCBT), EC 2.1.3.3
   Carbamoyl phosphate + Ornithine ⇌ L-Citrulline + H+ + Phosphate  (cytosol)

16. Ornithine Decarboxylase (ORNDC), EC 4.1.1.17
   H+ + Ornithine → CO2 + Putrescine  (cytosol)
   Genes: WP_049770195.1

17. Ornithine transaminase (ORNTA), EC 2.6.1.13
   2-Oxoglutarate + Ornithine → L-Glutamate + L-Glutamate 5-semialdehyde  (cytosol)
   Genes: HMPREF0389_RS03780 [WP_014262373_1]

Genes: HMPREF0389_RS07415, argB, argJ, HMPREF0389_RS03780, argC, WP_049770195.1, HMPREF0389_RS00860, proB, WP_041250766.1